One subsystem of enhyadrae_protein (tomstoten/bionetwork_project), a genome-scale metabolic model of an organism or community that the file does not name: 5 reactions and 9 genes.
The model file names no subsystems; reactions are grouped by the subsystem or pathway that their identifiers have in BiGG, VMH, KEGG or MetaCyc, so a group may be only a fragment of its pathway.
Identifiers like mphc:DMC14_001535 are KEGG genes, often of other species, which seem to stand in for this genome's matching genes.

reaction | equation | compartment | EC | gene rule | PMID
CHLREDRAFT_179884 aminotransferase-like protein [SP:A8JGE3_CHLRE] | Selenocysteine + AH2 <=> L-Alanine + Selenide + A | cytosol | 4.4.1.16 | cuj:CUL131002_1183c or mphc:DMC14_001535 | -
Hydrogen selenide:NADP+ oxidoreductase | Selenite + 3 NADPH + 4 H+ <=> 3 H2O + 3 NADP + Selenide | cytosol | 1.8.1.-, 1.8.1.9 | mphc:DMC14_000305 or gha:NCTC10459_00285 | -
ATP:selenate adenylyltransferase | Selenate + ATP <=> PPi + Adenylylselenate | cytosol | 2.7.7.4 | nio:NITINOP_1277 or cad:Curi_c25190 or ttm:Tthe_1587 or pcay:FRD00_13355 | -
methaneselenol:NADP+ oxidoreductase | Methylselenic acid + 2 NADPH + 3 H+ <=> Methaneselenol + 2 H2O + 2 NADP | cytosol | 1.8.1.9 | mphc:DMC14_000305 or gha:NCTC10459_00285 | -
Selenomethionine:tRNAMet ligase (AMP-forming) | ATP + 2 H+ + Selenomethionine + tRNA(Met) <=> Selenomethionyl-tRNA(Met) + PPi + AMP | cytosol | 6.1.1.10 | mphc:DMC14_000060 | -

Subsystem: Selenocompound metabolism